thiazole component of thiamine diphosphate biosynthesis I in an organism or community that the file does not name
Subsystem of C_beijerinckii_13821 (DriesClose/Validation-PaRMMoSaHN), a genome-scale metabolic model of an organism or community that the file does not name. It holds 5 reactions and 9 genes.

1. 1-Deoxy-D-xylulose-5-phosphate pyruvate-lyase (carboxylating) (rxn03909_c0), EC 2.2.1.7, 4.1.3.37
   H+ + Pyruvate + Glyceraldehyde3-phosphate → CO2 + 1-deoxy-D-xylulose5-phosphate  (cytosol)
   Genes: EGBHEG_22070

2. thiazole synthase (rxn27289_c0), EC 2.8.1.10
   1-deoxy-D-xylulose5-phosphate + C-terminal Gly-NH-CH(2)-C(O)SH residue + Iminoglycine → 2 H2O + (2R,5Z)-4-methyl-5-[2-(phosphonatooxy)ethylidene]-2,5-dihydro-1,3-thiazole-2-carboxylate + C-terminal Gly-Gly residue  (cytosol)
   Genes: EGBHEG_21490

3. 2-iminoacetate synthase (rxn90017_c0), EC 4.1.99.19
   NADPH + S-Adenosyl-L-methionine + L-Tyrosine → H+ + NADP + L-Methionine + p-Cresol + 5'-Deoxyadenosine + Iminoglycine  (cytosol)
   Genes: EGBHEG_09095 or EGBHEG_21495

4. RXN-9787 (rxn25837_c0), EC 2.8.1.7
   L-Cysteine + a [ThiI sulfur-carrier protein]-L-cysteine → L-Alanine + a ThiI persulfide  (cytosol)
   Genes: EGBHEG_00500 or EGBHEG_11855 or EGBHEG_19155 or EGBHEG_20255 or EGBHEG_25870

5. RXN-9788 (rxn25838_c0), EC 2.8.1.7
   2 Reducedferredoxin + a ThiI persulfide + Adenylated-ThiS-Proteins → AMP + 2 Oxidizedferredoxin + a [ThiI sulfur-carrier protein]-L-cysteine + C-terminal Gly-NH-CH(2)-C(O)SH residue  (cytosol)
   Genes: EGBHEG_00500 or EGBHEG_11855 or EGBHEG_19155 or EGBHEG_20255 or EGBHEG_25870